EMBL GEMs Clostridium cocleatum DSM 1551: Transport
Organism: Clostridium cocleatum DSM 1551
56 reactions and 48 genes.
The model file names no subsystems; reactions are grouped by the subsystem or pathway that their identifiers have in BiGG, VMH, KEGG or MetaCyc, so a group may be only a fragment of its pathway.

1. 2 Phosphoglycolate transport inout via proton symport (2PGLYCt6)
   H+ [extracellular space] + 2-Phosphoglycolate [extracellular space] ⇌ 2-Phosphoglycolate [cytosol] + H+ [cytosol]

2. 5 Methylthio D ribose transport inout via proton symport (5MTRt2)
   5-Methylthio-D-ribose [extracellular space] + H+ [extracellular space] ⇌ 5-Methylthio-D-ribose [cytosol] + H+ [cytosol]

3. Adenosine transport in via proton symport (ADNt2)
   Adenosine [extracellular space] + H+ [extracellular space] → Adenosine [cytosol] + H+ [cytosol]

4. Calcium efflux  via ABC system (CA2abc1), EC 3.6.3, 3.6.3.8
   ATP [cytosol] + Calcium [cytosol] + H2O [cytosol] → ADP [cytosol] + H+ [cytosol] + Phosphate [cytosol] + Calcium [extracellular space]
   Genes: BMW96_RS12280 [WP_092356453_1]

5. Cadmium transport out via ABC system (CD2abc1), EC 3.6.3.46
   ATP [cytosol] + Cadmium [cytosol] + H2O [cytosol] → ADP [cytosol] + H+ [cytosol] + Phosphate [cytosol] + Cadmium [extracellular space]
   Genes: BMW96_RS11870 [WP_092356249_1]

6. Citrulline reversible transport via proton symport (CITRt2r)
   H+ [extracellular space] + L-Citrulline [extracellular space] ⇌ L-Citrulline [cytosol] + H+ [cytosol]

7. Citrate transport in via Zn complex (CITt15)
   Citrate [extracellular space] + H+ [extracellular space] + Zinc [extracellular space] → Citrate [cytosol] + H+ [cytosol] + Zinc [cytosol]

8. COAt
   CoA [extracellular space] ⇌ CoA [cytosol]

9. Copper export via ATPase (Cut1), EC 3.6.3.4
   ATP [cytosol] + Cu2+ [cytosol] + H2O [cytosol] → ADP [cytosol] + H+ [cytosol] + Phosphate [cytosol] + Cu2+ [extracellular space]
   Genes: BMW96_RS05755 [WP_092353413_1]

10. Dodecanoate transport via proton symport (DDCAt2pp)
   Dodecanoate (n-C12:0) [periplasm] + H+ [periplasm] → Dodecanoate (n-C12:0) [cytosol] + H+ [cytosol]

11. Dipeptide transport via ABC system  cgly (DIPEPabc15)
   ATP [cytosol] + H2O [cytosol] + Cys-Gly [extracellular space] → ADP [cytosol] + Cys-Gly [cytosol] + H+ [cytosol] + Phosphate [cytosol]
   Genes: BMW96_RS11360 [WP_092355979_1] and BMW96_RS11365 [WP_092355983_1] and BMW96_RS11370 [WP_092355987_1] and BMW96_RS11380 [WP_092355993_1]

12. Ethanolamine transport inout via proton symport (ETHAt6)
   Ethanolamine [extracellular space] + H+ [extracellular space] → Ethanolamine [cytosol] + H+ [cytosol]
   Genes: eutH [WP_092356619_1]

13. Iron (II) transport via ABC system (FE2abc)
   ATP [cytosol] + H2O [cytosol] + Fe2+ [extracellular space] → ADP [cytosol] + Fe2+ [cytosol] + H+ [cytosol] + Phosphate [cytosol]
   Genes: obgE [WP_092354239_1] or feoB [WP_092356255_1] or (feoB [WP_092353425_1] and BMW96_RS05790 [WP_092353427_1])

14. Iron (III) transport via ABC system (FE3abc), EC 3.6.3.30
   ATP [cytosol] + H2O [cytosol] + Fe3+ [extracellular space] → ADP [cytosol] + Fe3+ [cytosol] + H+ [cytosol] + Phosphate [cytosol]

15. Folate transport via proton simport (FOLt)
   H+ [extracellular space] + Folate [extracellular space] ⇌ H+ [cytosol] + Folate [cytosol]

16. Formate transport in via proton symport (FORt2)
   Formate [extracellular space] + H+ [extracellular space] → Formate [cytosol] + H+ [cytosol]
   Genes: BMW96_RS09170 [WP_092354756_1]

17. D-fructose transport via PEP:Pyr PTS (FRUpts)
   Phosphoenolpyruvate [cytosol] + D-Fructose [extracellular space] → D-Fructose 1-phosphate [cytosol] + Pyruvate [cytosol]
   Genes: BMW96_RS05665 [WP_092353379_1] or BMW96_RS12695 [WP_092356613_1] or (BMW96_RS11440 [WP_092356027_1] and BMW96_RS11445 [WP_092356030_1]) or (BMW96_RS12495 [WP_004608954_1] and ptsP [WP_092352326_1] and BMW96_RS05665 [WP_092353379_1])

18. D-galactose transport via ABC system (GALabc), EC 3.6.3.17
   ATP [cytosol] + H2O [cytosol] + D-Galactose [extracellular space] → ADP [cytosol] + D-Galactose [cytosol] + H+ [cytosol] + Phosphate [cytosol]
   Genes: BMW96_RS05200 [WP_092353202_1] and BMW96_RS05205 [WP_092353204_1] and BMW96_RS05210 [WP_092353206_1]

19. Galactitol transport via PEP:Pyr PTS (GALTpts)
   Phosphoenolpyruvate [cytosol] + Galactitol [extracellular space] → Galactitol 1-phosphate [cytosol] + Pyruvate [cytosol]

20. D-glucosamine transport via PEP:Pyr PTS (GAMpts)
   Phosphoenolpyruvate [cytosol] + D-Glucosamine [extracellular space] → D-Glucosamine 6-phosphate [cytosol] + Pyruvate [cytosol]
   Genes: BMW96_RS12495 [WP_004608954_1] and ptsP [WP_092352326_1] and BMW96_RS04850 [WP_092353070_1]

21. D-glucose transport via PEP:Pyr PTS (GLCpts)
   Phosphoenolpyruvate [cytosol] + D-Glucose [extracellular space] → D-Glucose 6-phosphate [cytosol] + Pyruvate [cytosol]
   Genes: (BMW96_RS04850 [WP_092353070_1] and BMW96_RS09485 [WP_092354927_1]) or (BMW96_RS12495 [WP_004608954_1] and ptsP [WP_092352326_1] and BMW96_RS09485 [WP_092354927_1])

22. L-glutamate transport via ABC system (GLUabc), EC 3.6.3.21
   ATP [cytosol] + H2O [cytosol] + L-Glutamate [extracellular space] → ADP [cytosol] + L-Glutamate [cytosol] + H+ [cytosol] + Phosphate [cytosol]
   Genes: BMW96_RS14735 [WP_092354499_1] and BMW96_RS08655 [WP_092354502_1]

23. L glutamate transport via proton symport  reversible (GLUt2r)
   L-Glutamate [extracellular space] + H+ [extracellular space] ⇌ L-Glutamate [cytosol] + H+ [cytosol]
   Genes: BMW96_RS04405 [WP_092352898_1]

24. Glucan transport via ATP transporter (GLUCAN2abc)
   ATP [cytosol] + H2O [cytosol] + Beta-1,3/1,4-glucan (Barley, n=6, Glc beta1->3,4 Glc) [extracellular space] → ADP [cytosol] + H+ [cytosol] + Phosphate [cytosol] + Beta-1,3/1,4-glucan (Barley, n=6, Glc beta1->3,4 Glc) [cytosol]

25. Glucan transport via ATP transporter (GLUCANabc)
   ATP [cytosol] + H2O [cytosol] + Beta-1,3/1,4-glucan (Barley, n=4, Glc beta1->3,4 Glc) [extracellular space] → ADP [cytosol] + H+ [cytosol] + Phosphate [cytosol] + Beta-1,3/1,4-glucan (Barley, n=4, Glc beta1->3,4 Glc) [cytosol]

26. Na+/glutamate symport (GLUt4)
   L-Glutamate [extracellular space] + Sodium [extracellular space] → L-Glutamate [cytosol] + Sodium [cytosol]
   Genes: BMW96_RS04405 [WP_092352898_1]

27. Hydrogen transport (H2td)
   H2 [cytosol] ⇌ H2 [extracellular space]

28. Hexadecanoate transport via proton symport (HDCAt2pp)
   H+ [periplasm] + Hexadecanoate (n-C16:0) [periplasm] → H+ [cytosol] + Hexadecanoate (n-C16:0) [cytosol]

29. Indoleacetaldehyde transport  extracellular (ID3ACALDt)
   Indole 3 acetaldehyde [cytosol] ⇌ Indole 3 acetaldehyde [extracellular space]

30. Laminoribiose transport via ABC-transporter (LMN2abc)
   ATP [cytosol] + H2O [cytosol] + Laminaribiose [extracellular space] → ADP [cytosol] + H+ [cytosol] + Phosphate [cytosol] + Laminaribiose [cytosol]

31. Malate HNa lactate antiporter (MALt10)
   L-Lactate [cytosol] + Sodium [cytosol] + 2 H+ [extracellular space] + L-Malate [extracellular space] → 2 H+ [cytosol] + L-Malate [cytosol] + L-Lactate [extracellular space] + Sodium [extracellular space]

32. Maltose transport via ABC system (MALTabc), EC 3.6.3.19
   ATP [cytosol] + H2O [cytosol] + Maltose [extracellular space] → ADP [cytosol] + H+ [cytosol] + Maltose [cytosol] + Phosphate [cytosol]

33. Maltose transport via PEP:Pyr PTS (MALTpts)
   Phosphoenolpyruvate [cytosol] + Maltose [extracellular space] → Maltose 6'-phosphate [cytosol] + Pyruvate [cytosol]
   Genes: BMW96_RS12495 [WP_004608954_1] and ptsP [WP_092352326_1] and BMW96_RS04835 [WP_092353064_1]

34. D-mannose transport via PEP:Pyr PTS (MANpts)
   Phosphoenolpyruvate [cytosol] + D-Mannose [extracellular space] → D-Mannose 6-phosphate [cytosol] + Pyruvate [cytosol]
   Genes: BMW96_RS06285 [WP_092353605_1] or (BMW96_RS12495 [WP_004608954_1] and ptsP [WP_092352326_1] and BMW96_RS06285 [WP_092353605_1])

35. L-methionine transport via ABC system (METabc)
   ATP [cytosol] + H2O [cytosol] + L-Methionine [extracellular space] → ADP [cytosol] + H+ [cytosol] + L-Methionine [cytosol] + Phosphate [cytosol]
   Genes: BMW96_RS03600 [WP_092352589_1] and BMW96_RS03605 [WP_092352591_1] and BMW96_RS03610 [WP_092352593_1]

36. Magnesium transport via ABC system (MG2abc), EC 3.6.3.2
   ATP [cytosol] + H2O [cytosol] + Magnesium [extracellular space] → ADP [cytosol] + H+ [cytosol] + Magnesium [cytosol] + Phosphate [cytosol]
   Genes: BMW96_RS08890 [WP_092354584_1]

37. O-antigen unit (O5) translocase (OAO5t3pp)
   H+ [periplasm] + Undecaprenyl diphosphate galactose-rhamnose-mannose-abequose-acetyl [cytosol] → H+ [cytosol] + Undecaprenyl diphosphate galactose-rhamnose-mannose-abequose-acetyl [periplasm]

38. O-antigen unit (O5) translocase (OAO5t3ex)
   Undecaprenyl diphosphate galactose-rhamnose-mannose-abequose-acetyl [periplasm] → Undecaprenyl diphosphate galactose-rhamnose-mannose-abequose-acetyl [extracellular space]

39. Octadecanoate transport via proton symport (OCDCAt2pp)
   H+ [periplasm] + Octadecanoate (n-C18:0) [periplasm] → H+ [cytosol] + Octadecanoate (n-C18:0) [cytosol]

40. Octadecenoate transport via proton symport (OCDCEAt2pp)
   H+ [periplasm] + Octadecenoate (n-C18:1) [periplasm] → H+ [cytosol] + Octadecenoate (n-C18:1) [cytosol]

41. Pdima translocase (PDIMAT)
   Phthiocerol dimycocerosate A (Mtb) [cytosol] → Phthiocerol dimycocerosate A (Mtb) [extracellular space]

42. Phosphate transport in/out via three Na+ symporter (PIt7)
   3 Sodium [extracellular space] + Phosphate [extracellular space] → 3 Sodium [cytosol] + Phosphate [cytosol]
   Genes: BMW96_RS05740 [WP_092353406_1]

43. Riboflavin transport in via proton symport (RIBFLVt2)
   H+ [extracellular space] + Riboflavin [extracellular space] → H+ [cytosol] + Riboflavin [cytosol]
   Genes: BMW96_RS02225 [WP_092352068_1]

44. Ferredoxin:NAD oxidoreductase ( 2 protons traslocation) (RNF)
   3 H+ [cytosol] + NAD+ [cytosol] + Ferredoxin (reduced form 4:2) [cytosol] → NADH [cytosol] + 2 H+ [extracellular space] + Ferredoxin (oxidized form 4:2) [cytosol]
   Genes: rsxC [WP_092353122_1] and BMW96_RS04975 [WP_092353124_1] and BMW96_RS04980 [WP_092353126_1] and rsxE [WP_092353128_1] and BMW96_RS04990 [WP_092353131_1] and BMW96_RS04995 [WP_092353133_1]

45. Sulfate transport in via proton symport (SO4t2)
   H+ [extracellular space] + Sulfate [extracellular space] → H+ [cytosol] + Sulfate [cytosol]
   Genes: BMW96_RS06970 [WP_092353877_1]

46. Sulfur diffusion (St)
   Sulfur [extracellular space] ⇌ Sulfur [cytosol]
   Genes: none (spontaneous)

47. Sucrose transport via PEP:Pyr PTS (SUCpts)
   Phosphoenolpyruvate [cytosol] + Sucrose [extracellular space] → Pyruvate [cytosol] + Sucrose 6-phosphate [cytosol]
   Genes: BMW96_RS13405 [WP_092356980_1]

48. Sulfoacetate transport via ABC system (SULAabc)
   ATP [cytosol] + H2O [cytosol] + Sulfoacetate [extracellular space] → ADP [cytosol] + H+ [cytosol] + Phosphate [cytosol] + Sulfoacetate [cytosol]

49. Tetradecanoate transport via proton symport (TTDCAt2pp)
   H+ [periplasm] + Tetradecanoate (n-C14:0) [periplasm] → H+ [cytosol] + Tetradecanoate (n-C14:0) [cytosol]

50. Uracil transport in via proton symport (URAt2)
   H+ [extracellular space] + Uracil [extracellular space] → H+ [cytosol] + Uracil [cytosol]
   Genes: uraA [WP_092354391_1]

51. Urate permease (URATEt_1)
   H+ [extracellular space] + Urate [extracellular space] ⇌ H+ [cytosol] + Urate [cytosol]

52. Xanthine transport in via proton symport (XANt2)
   H+ [extracellular space] + Xanthine [extracellular space] → H+ [cytosol] + Xanthine [cytosol]
   Genes: BMW96_RS04255 [WP_092352846_1] or BMW96_RS08615 [WP_092354483_1]

53. Cobalt transport via ABC system (COabc)
   ATP [cytosol] + H2O [cytosol] + Co2+ [extracellular space] → ADP [cytosol] + Co2+ [cytosol] + H+ [cytosol] + Phosphate [cytosol]
   Genes: BMW96_RS01945 [WP_092351967_1] and BMW96_RS01950 [WP_092351969_1] and BMW96_RS01955 [WP_092351971_1]

54. Cobalt (Co+2) transport via diffusion (extracellular to cytoplasm) (COBALTt5)
   Co2+ [cytosol] ⇌ Co2+ [extracellular space]

55. Nitrite transport in via proton symport, reversible (NO2t2r)
   H+ [extracellular space] + Nitrite [extracellular space] ⇌ H+ [cytosol] + Nitrite [cytosol]
   Genes: BMW96_RS09170 [WP_092354756_1]

56. Nitrite transport out via proton antiport (NO2t3)
   Nitrite [cytosol] + H+ [extracellular space] → H+ [cytosol] + Nitrite [extracellular space]
   Genes: BMW96_RS09170 [WP_092354756_1]